A KEGG organism pathway
Organism: Yersinia pseudotuberculosis 1 (Prokaryotes > Bacteria > Enterobacteria > Yersinia) (part 2 of 9)
The steps and any description are KEGG's general ones. This genome's genes are matched to them by orthology.

## Reaction sequence 6
Step 7: Succinyl-CoA <=> Succinate. ATP + Succinate + CoA <=> ADP + Orthophosphate + Succinyl-CoA (R00405, EC 6.2.1.5). Catalysed by succinyl-CoA synthetase alpha subunit: sucD (BZ23_736); succinyl-CoA synthetase beta subunit: sucC (BZ23_735).
Step 8: Succinate <=> Fumarate. Quinone + Succinate <=> Hydroquinone + Fumarate (R02164, EC 1.3.5.1). Catalysed by succinate dehydrogenase flavoprotein subunit: sdhA (BZ23_731); succinate dehydrogenase iron-sulfur subunit: sdhB (BZ23_732); succinate dehydrogenase cytochrome b subunit: sdhC (BZ23_729); succinate dehydrogenase membrane anchor subunit: sdhD (BZ23_730); succinate dehydrogenase flavoprotein subunit: frdA (BZ23_4053); succinate dehydrogenase iron-sulfur subunit: frdB (BZ23_4052); succinate dehydrogenase subunit C: frdC (BZ23_4051); succinate dehydrogenase subunit D: frdD (BZ23_4050).
Step 9: Fumarate <=> (S)-Malate. (S)-Malate <=> Fumarate + H2O (R01082, EC 4.2.1.2). Catalysed by fumarate hydratase, class I: fumA (BZ23_271); fumarate hydratase, class II: fumC (BZ23_1753).
Step 10: (S)-Malate <=> Oxaloacetate. (S)-Malate + NAD+ <=> Oxaloacetate + NADH + H+ (R00342, EC 1.1.1.37). Catalysed by malate dehydrogenase: mdh (BZ23_4104).

## Reaction sequence 7
Step 1: Pyruvate <=> (S)-2-Acetolactate. (S)-2-Acetolactate + CO2 <=> 2 Pyruvate (R00226, EC 2.2.1.6). Catalysed by acetolactate synthase I/II/III large subunit: ilvB (BZ23_152), ilvB (BZ23_1784), ilvB (BZ23_3759); acetolactate synthase I/III small subunit: ilvN (BZ23_153), ilvN (BZ23_1785); acetolactate synthase II small subunit: ilvM (BZ23_3760).
Step 2: (S)-2-Acetolactate <=> 3-Hydroxy-3-methyl-2-oxobutanoic acid (R05071, EC 1.1.1.86). Catalysed by ketol-acid reductoisomerase: ilvC (BZ23_3770).
Step 3: 3-Hydroxy-3-methyl-2-oxobutanoic acid => (R)-2,3-Dihydroxy-3-methylbutanoate. (R)-2,3-Dihydroxy-3-methylbutanoate + NADP+ <=> 3-Hydroxy-3-methyl-2-oxobutanoic acid + NADPH + H+ (R04440, EC 1.1.1.86). Catalysed by ketol-acid reductoisomerase: ilvC.
  Alternative to steps 2-3: (S)-2-Acetolactate => (R)-2,3-Dihydroxy-3-methylbutanoate. (R)-2,3-Dihydroxy-3-methylbutanoate + NADP+ <=> (S)-2-Acetolactate + NADPH + H+ (R04439, EC 1.1.1.86). Catalysed by ketol-acid reductoisomerase: ilvC.
Step 4: (R)-2,3-Dihydroxy-3-methylbutanoate <=> 3-Methyl-2-oxobutanoic acid. (R)-2,3-Dihydroxy-3-methylbutanoate <=> 3-Methyl-2-oxobutanoic acid + H2O (R04441, EC 4.2.1.9). Catalysed by dihydroxy-acid dehydratase: ilvD (BZ23_3762).
Step 5: 3-Methyl-2-oxobutanoic acid <=> L-Valine. L-Valine + 2-Oxoglutarate <=> 3-Methyl-2-oxobutanoic acid + L-Glutamate (R01214, EC 2.6.1.42). Catalysed by branched-chain amino acid aminotransferase: ilvE (BZ23_3761).
Step 6: New starting compound: 2-Oxobutanoate <=> (S)-2-Aceto-2-hydroxybutanoate. Pyruvate + 2-Oxobutanoate <=> (S)-2-Aceto-2-hydroxybutanoate + CO2 (R08648, EC 2.2.1.6). Catalysed by acetolactate synthase I/II/III large subunit: ilvB; acetolactate synthase I/III small subunit: ilvN; acetolactate synthase II small subunit: ilvM.
Step 7: (S)-2-Aceto-2-hydroxybutanoate <=> (R)-3-Hydroxy-3-methyl-2-oxopentanoate (R05069, EC 1.1.1.86). Catalysed by ketol-acid reductoisomerase: ilvC.
Step 8: (R)-3-Hydroxy-3-methyl-2-oxopentanoate => (R)-2,3-Dihydroxy-3-methylpentanoate. (R)-2,3-Dihydroxy-3-methylpentanoate + NADP+ <=> (R)-3-Hydroxy-3-methyl-2-oxopentanoate + NADPH + H+ (R05068, EC 1.1.1.86). Catalysed by ketol-acid reductoisomerase: ilvC.
Step 9: (R)-2,3-Dihydroxy-3-methylpentanoate <=> (S)-3-Methyl-2-oxopentanoic acid. (R)-2,3-Dihydroxy-3-methylpentanoate <=> (S)-3-Methyl-2-oxopentanoic acid + H2O (R05070, EC 4.2.1.9). Catalysed by dihydroxy-acid dehydratase: ilvD.
Step 10: (S)-3-Methyl-2-oxopentanoic acid <=> L-Isoleucine. L-Isoleucine + 2-Oxoglutarate <=> (S)-3-Methyl-2-oxopentanoic acid + L-Glutamate (R02199, EC 2.6.1.42). Catalysed by branched-chain amino acid aminotransferase: ilvE.

## Reaction sequence 8 (genes listed for only part of it)
Step 1: L-Methionine <=> S-Adenosyl-L-methionine. Orthophosphate + Diphosphate + S-Adenosyl-L-methionine <=> ATP + L-Methionine + H2O (R00177, EC 2.5.1.6). Catalysed by S-adenosylmethionine synthetase: metK (BZ23_2768).
Step 2: S-Adenosyl-L-methionine <=> S-Adenosylmethioninamine. S-Adenosyl-L-methionine + H+ <=> S-Adenosylmethioninamine + CO2 (R00178, EC 4.1.1.50). Catalysed by S-adenosylmethionine decarboxylase: speD (BZ23_196).
Step 3: S-Adenosylmethioninamine <=> 5'-Methylthioadenosine. S-Adenosylmethioninamine + Putrescine <=> 5'-Methylthioadenosine + Spermidine (R01920, EC 2.5.1.16). Catalysed by spermidine synthase: speE (BZ23_197).
Step 4: 5'-Methylthioadenosine <=> 5-Methylthio-D-ribose. 5'-Methylthioadenosine + H2O <=> Adenine + 5-Methylthio-D-ribose (R01401, EC 3.2.2.9). Catalysed by adenosylhomocysteine nucleosidase: mtnN (BZ23_224).
Step 5: 5-Methylthio-D-ribose <=> S-Methyl-5-thio-D-ribose 1-phosphate. ATP + 5-Methylthio-D-ribose <=> ADP + S-Methyl-5-thio-D-ribose 1-phosphate (R04143, EC 2.7.1.100). Catalysed by 5-methylthioribose kinase: mtnK (BZ23_400).
  Alternative to steps 4-5: 5'-Methylthioadenosine <=> S-Methyl-5-thio-D-ribose 1-phosphate. 5'-Methylthioadenosine + Orthophosphate <=> Adenine + S-Methyl-5-thio-D-ribose 1-phosphate (R01402, EC 2.4.2.28). Catalysed by purine-nucleoside/S-methyl-5'-thioadenosine phosphorylase / adenosine deaminase: BZ23_364.
Step 6: S-Methyl-5-thio-D-ribose 1-phosphate <=> S-Methyl-5-thio-D-ribulose 1-phosphate (R04420, EC 5.3.1.23). Catalysed by methylthioribose-1-phosphate isomerase: mtnA (BZ23_399).
Step 7: S-Methyl-5-thio-D-ribulose 1-phosphate <=> 2,3-Diketo-5-methylthiopentyl-1-phosphate. S-Methyl-5-thio-D-ribulose 1-phosphate <=> 2,3-Diketo-5-methylthiopentyl-1-phosphate + H2O (R07392, EC 4.2.1.109). Catalysed by methylthioribulose-1-phosphate dehydratase: mtnB (BZ23_396).
Step 8: 2,3-Diketo-5-methylthiopentyl-1-phosphate <=> 2-Hydroxy-3-keto-5-methylthiopentenyl-1-phosphate. Reaction R07393. No gene is listed for this step.
Step 9: 2-Hydroxy-3-keto-5-methylthiopentenyl-1-phosphate <=> 1,2-Dihydroxy-5-(methylthio)pent-1-en-3-one. Reaction R07394. No gene is listed for this step.
  Alternative to steps 8-9: 2,3-Diketo-5-methylthiopentyl-1-phosphate <=> 1,2-Dihydroxy-5-(methylthio)pent-1-en-3-one. 2,3-Diketo-5-methylthiopentyl-1-phosphate + H2O <=> 1,2-Dihydroxy-5-(methylthio)pent-1-en-3-one + Orthophosphate (R07395, EC 3.1.3.77). Catalysed by enolase-phosphatase E1: mtnC (BZ23_397).
Step 10: 1,2-Dihydroxy-5-(methylthio)pent-1-en-3-one <=> 4-Methylthio-2-oxobutanoic acid. 1,2-Dihydroxy-5-(methylthio)pent-1-en-3-one + Oxygen <=> 4-Methylthio-2-oxobutanoic acid + Formate (R07364, EC 1.13.11.54). Catalysed by 1,2-dihydroxy-3-keto-5-methylthiopentene dioxygenase: mtnD (BZ23_398).
Step 11: 4-Methylthio-2-oxobutanoic acid <=> L-Methionine. 4-Methylthio-2-oxobutanoic acid + L-Glutamate <=> L-Methionine + 2-Oxoglutarate (R07396, EC 2.6.1.57). Catalysed by aromatic-amino-acid transaminase: tyrB (BZ23_4017).

## Reaction sequence 9
Step 1: L-Glutamate <=> L-Glutamyl-tRNA(Glu). tRNA(Glu) + L-Glutamate + ATP <=> L-Glutamyl-tRNA(Glu) + Diphosphate + AMP (R05578, EC 6.1.1.17). Catalysed by glutamyl-tRNA synthetase: gltX (BZ23_2293).
Step 2: L-Glutamyl-tRNA(Glu) <=> (S)-4-Amino-5-oxopentanoate. L-Glutamyl-tRNA(Glu) + NADPH + H+ <=> (S)-4-Amino-5-oxopentanoate + tRNA(Glu) + NADP+ (R04109, EC 1.2.1.70). Catalysed by glutamyl-tRNA reductase: hemA (BZ23_1564).
Step 3: (S)-4-Amino-5-oxopentanoate <=> 5-Aminolevulinate. 5-Aminolevulinate <=> (S)-4-Amino-5-oxopentanoate (R02272, EC 5.4.3.8). Catalysed by glutamate-1-semialdehyde 2,1-aminomutase: hemL (BZ23_219).
Step 4: 5-Aminolevulinate <=> Porphobilinogen. 2 5-Aminolevulinate <=> Porphobilinogen + 2 H2O (R00036, EC 4.2.1.24). Catalysed by porphobilinogen synthase: BZ23_3891.
Step 5: Porphobilinogen <=> Hydroxymethylbilane. 4 Porphobilinogen + H2O <=> Hydroxymethylbilane + 4 Ammonia (R00084, EC 2.5.1.61). Catalysed by hydroxymethylbilane synthase: hemC (BZ23_3812).
Step 6: Hydroxymethylbilane <=> Uroporphyrinogen III. Hydroxymethylbilane <=> Uroporphyrinogen III + H2O (R03165, EC 4.2.1.75). Catalysed by uroporphyrinogen-III synthase: BZ23_3811.
Step 7: Uroporphyrinogen III <=> Coproporphyrinogen III. Uroporphyrinogen III <=> Coproporphyrinogen III + 4 CO2 (R03197, EC 4.1.1.37). Catalysed by uroporphyrinogen decarboxylase: hemE (BZ23_3933).
Step 8: Coproporphyrinogen III <=> Protoporphyrinogen IX. Coproporphyrinogen III + Oxygen <=> Protoporphyrinogen IX + 2 CO2 + 2 H2O (R03220, EC 1.3.3.3). Catalysed by coproporphyrinogen III oxidase: BZ23_2342. Alternatively: Coproporphyrinogen III + 2 S-Adenosyl-L-methionine <=> Protoporphyrinogen IX + 2 CO2 + 2 L-Methionine + 2 5'-Deoxyadenosine (R06895, EC 1.3.98.3). Catalysed by oxygen-independent coproporphyrinogen III oxidase: hemN (BZ23_3637).
Step 9: Protoporphyrinogen IX <=> Protoporphyrin. Protoporphyrinogen IX + 3 Quinone <=> Protoporphyrin + 3 Hydroquinone (R09489, EC 1.3.5.3). Catalysed by menaquinone-dependent protoporphyrinogen oxidase: BZ23_3900.
Step 10: Protoporphyrin <=> Heme. Protoporphyrin + Fe2+ <=> Heme + 2 H+ (R00310, EC 4.98.1.1). Catalysed by protoporphyrin/coproporphyrin ferrochelatase: hemH (BZ23_516).

## Reaction sequence 10
Step 1: 5-Phospho-alpha-D-ribose 1-diphosphate <=> 1-(5-Phospho-D-ribosyl)-ATP. 1-(5-Phospho-D-ribosyl)-ATP + Diphosphate <=> ATP + 5-Phospho-alpha-D-ribose 1-diphosphate (R01071, EC 2.4.2.17). Catalysed by ATP phosphoribosyltransferase: hisG (BZ23_1178).
Step 2: 1-(5-Phospho-D-ribosyl)-ATP <=> Phosphoribosyl-AMP. 1-(5-Phospho-D-ribosyl)-ATP + H2O <=> Phosphoribosyl-AMP + Diphosphate (R04035, EC 3.6.1.31). Catalysed by phosphoribosyl-AMP cyclohydrolase / phosphoribosyl-ATP pyrophosphohydrolase: hisE (BZ23_1171).
Step 3: Phosphoribosyl-AMP <=> 5-(5-Phospho-D-ribosylaminoformimino)-1-(5-phosphoribosyl)-imidazole-4-carboxamide. Phosphoribosyl-AMP + H2O <=> 5-(5-Phospho-D-ribosylaminoformimino)-1-(5-phosphoribosyl)-imidazole-4-carboxamide (R04037, EC 3.5.4.19). Catalysed by phosphoribosyl-AMP cyclohydrolase / phosphoribosyl-ATP pyrophosphohydrolase: hisE.
Step 4: 5-(5-Phospho-D-ribosylaminoformimino)-1-(5-phosphoribosyl)-imidazole-4-carboxamide <=> N-(5'-Phospho-D-1'-ribulosylformimino)-5-amino-1-(5''-phospho-D-ribosyl)-4-imidazolecarboxamide (R04640, EC 5.3.1.16). Catalysed by phosphoribosylformimino-5-aminoimidazole carboxamide ribotide isomerase: hisA (BZ23_1173).
Step 5: N-(5'-Phospho-D-1'-ribulosylformimino)-5-amino-1-(5''-phospho-D-ribosyl)-4-imidazolecarboxamide <=> D-erythro-1-(Imidazol-4-yl)glycerol 3-phosphate. N-(5'-Phospho-D-1'-ribulosylformimino)-5-amino-1-(5''-phospho-D-ribosyl)-4-imidazolecarboxamide + L-Glutamine <=> D-erythro-1-(Imidazol-4-yl)glycerol 3-phosphate + 1-(5'-Phosphoribosyl)-5-amino-4-imidazolecarboxamide + L-Glutamate (R04558, EC 4.3.2.10). Catalysed by imidazole glycerol-phosphate synthase subunit HisF: hisF (BZ23_1172); imidazole glycerol-phosphate synthase subunit HisH: hisH (BZ23_1174).
Step 6: D-erythro-1-(Imidazol-4-yl)glycerol 3-phosphate <=> 3-(Imidazol-4-yl)-2-oxopropyl phosphate. D-erythro-1-(Imidazol-4-yl)glycerol 3-phosphate <=> 3-(Imidazol-4-yl)-2-oxopropyl phosphate + H2O (R03457, EC 4.2.1.19). Catalysed by imidazoleglycerol-phosphate dehydratase / histidinol-phosphatase: hisB (BZ23_1175).
Step 7: 3-(Imidazol-4-yl)-2-oxopropyl phosphate <=> L-Histidinol phosphate. L-Histidinol phosphate + 2-Oxoglutarate <=> 3-(Imidazol-4-yl)-2-oxopropyl phosphate + L-Glutamate (R03243, EC 2.6.1.9). Catalysed by histidinol-phosphate aminotransferase: hisC (BZ23_1176).
Step 8: L-Histidinol phosphate <=> L-Histidinol. L-Histidinol phosphate + H2O <=> L-Histidinol + Orthophosphate (R03013, EC 3.1.3.15). Catalysed by imidazoleglycerol-phosphate dehydratase / histidinol-phosphatase: hisB; histidinol-phosphatase: BZ23_954.
Step 9: L-Histidinol <=> L-Histidinal. L-Histidinol + NAD+ <=> L-Histidinal + NADH + H+ (R03012, EC 1.1.1.23). Catalysed by histidinol dehydrogenase: hisD (BZ23_1177).
Step 10: L-Histidinal <=> L-Histidine. L-Histidinal + H2O + NAD+ <=> L-Histidine + NADH + H+ (R01163, EC 1.1.1.23). Catalysed by histidinol dehydrogenase: hisD.

## Reaction sequence 11
Step 1: UDP-N-acetyl-alpha-D-glucosamine <=> UDP-3-O-(3-hydroxytetradecanoyl)-N-acetylglucosamine. (3R)-3-Hydroxytetradecanoyl-[acyl-carrier protein] + UDP-N-acetyl-alpha-D-glucosamine <=> Acyl-carrier protein + UDP-3-O-(3-hydroxytetradecanoyl)-N-acetylglucosamine (R04567, EC 2.3.1.129). Catalysed by UDP-N-acetylglucosamine acyltransferase: lpxA (BZ23_2584).
Step 2: UDP-3-O-(3-hydroxytetradecanoyl)-N-acetylglucosamine <=> UDP-3-O-(3-hydroxytetradecanoyl)-D-glucosamine. UDP-3-O-(3-hydroxytetradecanoyl)-N-acetylglucosamine + H2O <=> UDP-3-O-(3-hydroxytetradecanoyl)-D-glucosamine + Acetate (R04587, EC 3.5.1.108). Catalysed by UDP-3-O-[3-hydroxymyristoyl] N-acetylglucosamine deacetylase: lpxC (BZ23_171).
Step 3: UDP-3-O-(3-hydroxytetradecanoyl)-D-glucosamine <=> UDP-2,3-bis(3-hydroxytetradecanoyl)glucosamine. UDP-3-O-(3-hydroxytetradecanoyl)-D-glucosamine + (3R)-3-Hydroxytetradecanoyl-[acyl-carrier protein] <=> UDP-2,3-bis(3-hydroxytetradecanoyl)glucosamine + Acyl-carrier protein (R04550, EC 2.3.1.191). Catalysed by UDP-3-O-[3-hydroxymyristoyl] glucosamine N-acyltransferase: lpxD (BZ23_2586).
Step 4: UDP-2,3-bis(3-hydroxytetradecanoyl)glucosamine <=> Lipid X. UDP-2,3-bis(3-hydroxytetradecanoyl)glucosamine + H2O <=> UMP + Lipid X (R04549, EC 3.6.1.54). Catalysed by UDP-2,3-diacylglucosamine hydrolase: lpxH (BZ23_556).
Step 5: UDP-2,3-bis(3-hydroxytetradecanoyl)glucosamine + Lipid X <=> Lipid A disaccharide. UDP-2,3-bis(3-hydroxytetradecanoyl)glucosamine + Lipid X <=> UDP + Lipid A disaccharide (R04606, EC 2.4.1.182). Catalysed by lipid-A-disaccharide synthase: lpxB (BZ23_2583).
Step 6: Lipid A disaccharide <=> 2,3,2'3'-Tetrakis(3-hydroxytetradecanoyl)-D-glucosaminyl-1,6-beta-D-glucosamine 1,4'-bisphosphate. ATP + Lipid A disaccharide <=> ADP + 2,3,2'3'-Tetrakis(3-hydroxytetradecanoyl)-D-glucosaminyl-1,6-beta-D-glucosamine 1,4'-bisphosphate (R04657, EC 2.7.1.130). Catalysed by tetraacyldisaccharide 4'-kinase: lpxK (BZ23_1034).
Step 7: 2,3,2'3'-Tetrakis(3-hydroxytetradecanoyl)-D-glucosaminyl-1,6-beta-D-glucosamine 1,4'-bisphosphate <=> 3-Deoxy-D-manno-octulosonyl-lipid IV(A). 2,3,2'3'-Tetrakis(3-hydroxytetradecanoyl)-D-glucosaminyl-1,6-beta-D-glucosamine 1,4'-bisphosphate + CMP-3-deoxy-D-manno-octulosonate <=> 3-Deoxy-D-manno-octulosonyl-lipid IV(A) + CMP (R04658, EC 2.4.99.12). Catalysed by 3-deoxy-D-manno-octulosonic-acid transferase: BZ23_3668.
Step 8: 3-Deoxy-D-manno-octulosonyl-lipid IV(A) <=> KDO2-lipid IVA. 3-Deoxy-D-manno-octulosonyl-lipid IV(A) + CMP-3-deoxy-D-manno-octulosonate <=> KDO2-lipid IVA + CMP (R05074, EC 2.4.99.13). Catalysed by 3-deoxy-D-manno-octulosonic-acid transferase: BZ23_3668.
Step 9: KDO2-lipid IVA <=> Lauroyl-KDO2-lipid IV(A). Dodecanoyl-[acyl-carrier protein] + KDO2-lipid IVA <=> Lauroyl-KDO2-lipid IV(A) + Acyl-carrier protein (R05146, EC 2.3.1.241). Catalysed by Kdo2-lipid IVA lauroyltransferase/acyltransferase: lpxL (BZ23_2070).
Step 10: Lauroyl-KDO2-lipid IV(A) <=> KDO2-lipid A. Tetradecanoyl-[acp] + Lauroyl-KDO2-lipid IV(A) <=> KDO2-lipid A + Acyl-carrier protein (R05075, EC 2.3.1.243). Catalysed by lauroyl-Kdo2-lipid IVA myristoyltransferase: msbB (BZ23_1607).

## Reaction sequence 12
Step 1: alpha-D-Glucose <=> alpha-D-Glucose 6-phosphate. ATP + alpha-D-Glucose <=> ADP + alpha-D-Glucose 6-phosphate (R01786, EC 2.7.1.2). Catalysed by glucokinase: glk (BZ23_2282).
Step 2: alpha-D-Glucose 6-phosphate <=> D-Fructose 6-phosphate. Reaction R13199 (pgi), as in step 9 of reaction sequence 5.
Step 3: D-Fructose 6-phosphate <=> D-Fructose 1,6-bisphosphate. ATP + D-Fructose 6-phosphate <=> ADP + D-Fructose 1,6-bisphosphate (R00756, EC 2.7.1.11). Catalysed by 6-phosphofructokinase 1: pfkA (BZ23_3689).
Step 4: D-Fructose 1,6-bisphosphate <=> Glycerone phosphate + D-Glyceraldehyde 3-phosphate (R01068, EC 4.1.2.13). Catalysed by fructose-bisphosphate aldolase, class II: fbaA (BZ23_2759), BZ23_3429.
Step 5: Glycerone phosphate <=> D-Glyceraldehyde 3-phosphate. D-Glyceraldehyde 3-phosphate <=> Glycerone phosphate (R01015, EC 5.3.1.1). Catalysed by triosephosphate isomerase (TIM): tpiA (BZ23_3697).
Step 6: D-Glyceraldehyde 3-phosphate <=> 3-Phospho-D-glyceroyl phosphate. D-Glyceraldehyde 3-phosphate + Orthophosphate + NAD+ <=> 3-Phospho-D-glyceroyl phosphate + NADH + H+ (R01061, EC 1.2.1.12). Catalysed by glyceraldehyde 3-phosphate dehydrogenase (phosphorylating): gap (BZ23_1646).
Step 7: 3-Phospho-D-glyceroyl phosphate <=> 3-Phospho-D-glycerate. ATP + 3-Phospho-D-glycerate <=> ADP + 3-Phospho-D-glyceroyl phosphate (R01512, EC 2.7.2.3). Catalysed by phosphoglycerate kinase: BZ23_2760.
Step 8: 3-Phospho-D-glycerate <=> 2-Phospho-D-glycerate. 2-Phospho-D-glycerate <=> 3-Phospho-D-glycerate (R01518, EC 5.4.2.11, 5.4.2.12). Catalysed by 2,3-bisphosphoglycerate-dependent phosphoglycerate mutase: gpmA (BZ23_758); 2,3-bisphosphoglycerate-independent phosphoglycerate mutase: gpmI (BZ23_3676); 2,3-bisphosphoglycerate-dependent phosphoglycerate mutase: BZ23_74.
Step 9: 2-Phospho-D-glycerate <=> Phosphoenolpyruvate. 2-Phospho-D-glycerate <=> Phosphoenolpyruvate + H2O (R00658, EC 4.2.1.11). Catalysed by enolase 1/2/3: eno (BZ23_231).
Step 10: Phosphoenolpyruvate <=> Pyruvate. ATP + Pyruvate <=> ADP + Phosphoenolpyruvate (R00200, EC 2.7.1.40). Catalysed by pyruvate kinase: pyk (BZ23_1608), pyk (BZ23_1880).

## Reaction sequence 13
Step 1: L-Aspartate <=> 4-Phospho-L-aspartate. ATP + L-Aspartate <=> ADP + 4-Phospho-L-aspartate (R00480, EC 2.7.2.4). Catalysed by aspartate kinase: BZ23_3259; bifunctional aspartokinase / homoserine dehydrogenase 1: BZ23_79; bifunctional aspartokinase / homoserine dehydrogenase 2: BZ23_3721.
Step 2: 4-Phospho-L-aspartate <=> L-Aspartate 4-semialdehyde. L-Aspartate 4-semialdehyde + Orthophosphate + NADP+ <=> 4-Phospho-L-aspartate + NADPH + H+ (R02291, EC 1.2.1.11). Catalysed by aspartate-semialdehyde dehydrogenase: asd (BZ23_3415).
Step 3: L-Aspartate 4-semialdehyde <=> (2S,4S)-4-Hydroxy-2,3,4,5-tetrahydrodipicolinate. L-Aspartate 4-semialdehyde + Pyruvate <=> (2S,4S)-4-Hydroxy-2,3,4,5-tetrahydrodipicolinate + H2O (R10147, EC 4.3.3.7). Catalysed by 4-hydroxy-tetrahydrodipicolinate synthase: dapA (BZ23_2371).
Step 4: (2S,4S)-4-Hydroxy-2,3,4,5-tetrahydrodipicolinate <=> 2,3,4,5-Tetrahydrodipicolinate. 2,3,4,5-Tetrahydrodipicolinate + NAD+ + H2O <=> (2S,4S)-4-Hydroxy-2,3,4,5-tetrahydrodipicolinate + NADH + H+ (R04198, EC 1.17.1.8). Catalysed by 4-hydroxy-tetrahydrodipicolinate reductase: dapB (BZ23_99). Alternatively: 2,3,4,5-Tetrahydrodipicolinate + NADP+ + H2O <=> (2S,4S)-4-Hydroxy-2,3,4,5-tetrahydrodipicolinate + NADPH + H+ (R04199, EC 1.17.1.8). Catalysed by 4-hydroxy-tetrahydrodipicolinate reductase: dapB.
Step 5: 2,3,4,5-Tetrahydrodipicolinate <=> N-Succinyl-2-L-amino-6-oxoheptanedioate. Succinyl-CoA + 2,3,4,5-Tetrahydrodipicolinate + H2O <=> CoA + N-Succinyl-2-L-amino-6-oxoheptanedioate (R04365, EC 2.3.1.117). Catalysed by 2,3,4,5-tetrahydropyridine-2,6-dicarboxylate N-succinyltransferase: dapD (BZ23_2600).
Step 6: N-Succinyl-2-L-amino-6-oxoheptanedioate <=> N-Succinyl-LL-2,6-diaminoheptanedioate. N-Succinyl-LL-2,6-diaminoheptanedioate + 2-Oxoglutarate <=> N-Succinyl-2-L-amino-6-oxoheptanedioate + L-Glutamate (R04475, EC 2.6.1.17). Catalysed by acetylornithine/N-succinyldiaminopimelate aminotransferase: astC (BZ23_3351).
Step 7: N-Succinyl-LL-2,6-diaminoheptanedioate <=> LL-2,6-Diaminoheptanedioate. N-Succinyl-LL-2,6-diaminoheptanedioate + H2O <=> Succinate + LL-2,6-Diaminoheptanedioate (R02734, EC 3.5.1.18). Catalysed by succinyl-diaminopimelate desuccinylase: dapE (BZ23_2363).
Step 8: LL-2,6-Diaminoheptanedioate <=> meso-2,6-Diaminoheptanedioate (R02735, EC 5.1.1.7). Catalysed by diaminopimelate epimerase: dapF (BZ23_3817).
Step 9: meso-2,6-Diaminoheptanedioate <=> L-Lysine. meso-2,6-Diaminoheptanedioate <=> L-Lysine + CO2 (R00451, EC 4.1.1.20). Catalysed by diaminopimelate decarboxylase: BZ23_1443, lysA (BZ23_2641).

## Reaction sequence 14 (genes listed for only part of it)
Step 1: L-Aspartate <=> 4-Phospho-L-aspartate. Reaction R00480 (BZ23_3259, BZ23_79, BZ23_3721), as in step 1 of reaction sequence 13.
Step 2: 4-Phospho-L-aspartate <=> L-Aspartate 4-semialdehyde. Reaction R02291 (asd), as in step 2 of reaction sequence 13.
Step 3: L-Aspartate 4-semialdehyde <=> L-Homoserine. L-Homoserine + NAD+ <=> L-Aspartate 4-semialdehyde + NADH + H+ (R01773, EC 1.1.1.3). Catalysed by bifunctional aspartokinase / homoserine dehydrogenase 1: BZ23_79; bifunctional aspartokinase / homoserine dehydrogenase 2: BZ23_3721. Alternatively: L-Homoserine + NADP+ <=> L-Aspartate 4-semialdehyde + NADPH + H+ (R01775, EC 1.1.1.3). Catalysed by bifunctional aspartokinase / homoserine dehydrogenase 1: BZ23_79; bifunctional aspartokinase / homoserine dehydrogenase 2: BZ23_3721.
Step 4: L-Homoserine <=> O-Succinyl-L-homoserine. Succinyl-CoA + L-Homoserine <=> CoA + O-Succinyl-L-homoserine (R01777, EC 2.3.1.46). Catalysed by homoserine O-succinyltransferase/O-acetyltransferase: metA (BZ23_3267).
Step 5: O-Succinyl-L-homoserine <=> L-Cystathionine. O-Succinyl-L-homoserine + L-Cysteine <=> L-Cystathionine + Succinate (R03260, EC 2.5.1.48). Catalysed by cystathionine gamma-synthase: metB (BZ23_3720).
Step 6: From the product of step 3: L-Homoserine <=> O-Phospho-L-homoserine. ATP + L-Homoserine <=> ADP + O-Phospho-L-homoserine (R01771, EC 2.7.1.39). Catalysed by homoserine kinase: thrB (BZ23_80).
Step 7: O-Phospho-L-homoserine <=> L-Cystathionine. Reaction R13363. No gene is listed for this step.
Step 8: L-Cystathionine <=> L-Homocysteine. L-Cystathionine + H2O <=> L-Homocysteine + Ammonia + Pyruvate (R01286, EC 4.4.1.13). Catalysed by cysteine-S-conjugate beta-lyase: metC (BZ23_2953), metC (BZ23_3977); cysteine-S-conjugate beta-lyase: BZ23_1768, BZ23_2315.
Step 9: L-Homocysteine <=> L-Methionine. 5-Methyltetrahydrofolate + L-Homocysteine <=> Tetrahydrofolate + L-Methionine (R00946, EC 2.1.1.13). Catalysed by 5-methyltetrahydrofolate--homocysteine methyltransferase: metH (BZ23_3262). Alternatively: 5-Methyltetrahydropteroyltri-L-glutamate + L-Homocysteine <=> Tetrahydropteroyltri-L-glutamate + L-Methionine (R04405, EC 2.1.1.14). Catalysed by 5-methyltetrahydropteroyltriglutamate--homocysteine methyltransferase: metE (BZ23_3876).

## Reaction sequence 15
Step 1: GTP <=> 2,5-Diamino-6-(5-phospho-D-ribosylamino)pyrimidin-4(3H)-one. GTP + 4 H2O <=> Formate + 2,5-Diamino-6-(5-phospho-D-ribosylamino)pyrimidin-4(3H)-one + 2 Orthophosphate (R00425, EC 3.5.4.25). Catalysed by GTP cyclohydrolase II: ribA (BZ23_1709).
Step 2: 2,5-Diamino-6-(5-phospho-D-ribosylamino)pyrimidin-4(3H)-one <=> 5-Amino-6-(5'-phosphoribosylamino)uracil. 2,5-Diamino-6-(5-phospho-D-ribosylamino)pyrimidin-4(3H)-one + H2O <=> 5-Amino-6-(5'-phosphoribosylamino)uracil + Ammonia (R03459, EC 3.5.4.26). Catalysed by diaminohydroxyphosphoribosylaminopyrimidine deaminase / 5-amino-6-(5-phosphoribosylamino)uracil reductase: ribD (BZ23_455).
Step 3: 5-Amino-6-(5'-phosphoribosylamino)uracil <=> 5-Amino-6-(5'-phospho-D-ribitylamino)uracil. 5-Amino-6-(5'-phospho-D-ribitylamino)uracil + NADP+ <=> 5-Amino-6-(5'-phosphoribosylamino)uracil + NADPH + H+ (R03458, EC 1.1.1.193). Catalysed by diaminohydroxyphosphoribosylaminopyrimidine deaminase / 5-amino-6-(5-phosphoribosylamino)uracil reductase: ribD.
Step 4: 5-Amino-6-(5'-phospho-D-ribitylamino)uracil <=> 5-Amino-6-(1-D-ribitylamino)uracil. 5-Amino-6-(5'-phospho-D-ribitylamino)uracil + H2O <=> 5-Amino-6-(1-D-ribitylamino)uracil + Orthophosphate (R07280, EC 3.1.3.104). Catalysed by FMN hydrolase / 5-amino-6-(5-phospho-D-ribitylamino)uracil phosphatase: BZ23_3820.
Step 5: New starting compound: D-Ribulose 5-phosphate <=> L-3,4-Dihydroxybutan-2-one 4-phosphate. D-Ribulose 5-phosphate <=> L-3,4-Dihydroxybutan-2-one 4-phosphate + Formate (R07281, EC 4.1.99.12). Catalysed by 3,4-dihydroxy 2-butanone 4-phosphate synthase: ribB (BZ23_2976).
Step 6: 5-Amino-6-(1-D-ribitylamino)uracil + L-3,4-Dihydroxybutan-2-one 4-phosphate <=> 6,7-Dimethyl-8-(D-ribityl)lumazine. 5-Amino-6-(1-D-ribitylamino)uracil + L-3,4-Dihydroxybutan-2-one 4-phosphate <=> 6,7-Dimethyl-8-(D-ribityl)lumazine + 2 H2O + Orthophosphate (R04457, EC 2.5.1.78). Catalysed by 6,7-dimethyl-8-ribityllumazine synthase: ribH (BZ23_456).
Step 7: 6,7-Dimethyl-8-(D-ribityl)lumazine <=> Riboflavin. 2 6,7-Dimethyl-8-(D-ribityl)lumazine <=> Riboflavin + 5-Amino-6-(1-D-ribitylamino)uracil (R00066, EC 2.5.1.9). Catalysed by riboflavin synthase: ribE (BZ23_1875).
Step 8: Riboflavin <=> FMN. ATP + Riboflavin <=> ADP + FMN (R00549, EC 2.7.1.26). Catalysed by riboflavin kinase / FMN adenylyltransferase: ribF (BZ23_94).
Step 9: FMN <=> FAD. ATP + FMN <=> Diphosphate + FAD (R00161, EC 2.7.7.2). Catalysed by riboflavin kinase / FMN adenylyltransferase: ribF.

## Reaction sequence 16
Step 1: Chorismate <=> Isochorismate (R01717, EC 5.4.4.2). Catalysed by menaquinone-specific isochorismate synthase: menF (BZ23_2141).
Step 2: Isochorismate <=> 2-Succinyl-5-enolpyruvyl-6-hydroxy-3-cyclohexene-1-carboxylate. Isochorismate + 2-Oxoglutarate <=> 2-Succinyl-5-enolpyruvyl-6-hydroxy-3-cyclohexene-1-carboxylate + CO2 (R08165, EC 2.2.1.9). Catalysed by 2-succinyl-5-enolpyruvyl-6-hydroxy-3-cyclohexene-1-carboxylate synthase: menD (BZ23_2140).
Step 3: 2-Succinyl-5-enolpyruvyl-6-hydroxy-3-cyclohexene-1-carboxylate <=> (1R,6R)-6-Hydroxy-2-succinylcyclohexa-2,4-diene-1-carboxylate. 2-Succinyl-5-enolpyruvyl-6-hydroxy-3-cyclohexene-1-carboxylate <=> (1R,6R)-6-Hydroxy-2-succinylcyclohexa-2,4-diene-1-carboxylate + Pyruvate (R08166, EC 4.2.99.20). Catalysed by 2-succinyl-6-hydroxy-2,4-cyclohexadiene-1-carboxylate synthase: menH (BZ23_2139).
Step 4: (1R,6R)-6-Hydroxy-2-succinylcyclohexa-2,4-diene-1-carboxylate <=> 2-Succinylbenzoate. 2-Succinylbenzoate + H2O <=> (1R,6R)-6-Hydroxy-2-succinylcyclohexa-2,4-diene-1-carboxylate (R04031, EC 4.2.1.113). Catalysed by o-succinylbenzoate synthase: menC (BZ23_2137).
Step 5: 2-Succinylbenzoate <=> 2-Succinylbenzoyl-CoA. ATP + 2-Succinylbenzoate + CoA <=> AMP + Diphosphate + 2-Succinylbenzoyl-CoA (R04030, EC 6.2.1.26). Catalysed by o-succinylbenzoate---CoA ligase: menE (BZ23_2136).
Step 6: 2-Succinylbenzoyl-CoA <=> 1,4-Dihydroxy-2-naphthoyl-CoA. 2-Succinylbenzoyl-CoA <=> 1,4-Dihydroxy-2-naphthoyl-CoA + H2O (R07263, EC 4.1.3.36). Catalysed by naphthoate synthase: menB (BZ23_2138).
Step 7: 1,4-Dihydroxy-2-naphthoyl-CoA <=> 1,4-Dihydroxy-2-naphthoate. 1,4-Dihydroxy-2-naphthoyl-CoA + H2O <=> 1,4-Dihydroxy-2-naphthoate + CoA (R07262, EC 3.1.2.28). Catalysed by 1,4-dihydroxy-2-naphthoyl-CoA hydrolase: ydiI (BZ23_1889).
Step 8: 1,4-Dihydroxy-2-naphthoate + all-trans-Polyprenyl diphosphate <=> Demethylmenaquinol. all-trans-Polyprenyl diphosphate + 1,4-Dihydroxy-2-naphthoate <=> Demethylmenaquinol + Diphosphate + CO2 (R10757, EC 2.5.1.74). Catalysed by 1,4-dihydroxy-2-naphthoate polyprenyltransferase: menA (BZ23_3710).
Step 9: Demethylmenaquinol <=> Menaquinol. Demethylmenaquinol + S-Adenosyl-L-methionine <=> Menaquinol + S-Adenosyl-L-homocysteine (R09736, EC 2.1.1.163). Catalysed by demethylmenaquinone methyltransferase / 2-methoxy-6-polyprenyl-1,4-benzoquinol methylase: ubiE (BZ23_3884).

## Reaction sequence 17
Step 1: Chorismate <=> 4-Hydroxybenzoate. 4-Hydroxybenzoate + Pyruvate <=> Chorismate (R01302, EC 4.1.3.40). Catalysed by chorismate lyase: BZ23_4006.
Step 2: 4-Hydroxybenzoate + all-trans-Polyprenyl diphosphate <=> 4-Hydroxy-3-polyprenylbenzoate. all-trans-Polyprenyl diphosphate + 4-Hydroxybenzoate <=> 4-Hydroxy-3-polyprenylbenzoate + Diphosphate (R05000, EC 2.5.1.39). Catalysed by 4-hydroxybenzoate polyprenyltransferase: ubiA (BZ23_4007).
Step 3: 4-Hydroxy-3-polyprenylbenzoate <=> 2-Polyprenylphenol. 2-Polyprenylphenol + CO2 <=> 4-Hydroxy-3-polyprenylbenzoate (R04985, EC 4.1.1.98). Catalysed by 4-hydroxy-3-polyprenylbenzoate decarboxylase: BZ23_3893; flavin prenyltransferase: BZ23_2191.
Step 4: 2-Polyprenylphenol <=> 2-Polyprenyl-6-hydroxyphenol. 2-Polyprenylphenol + NADPH + H+ + Oxygen <=> 2-Polyprenyl-6-hydroxyphenol + NADP+ + H2O (R08768, EC 1.14.13.240). Catalysed by 2-polyprenylphenol 6-hydroxylase: BZ23_2747.
Step 5: 2-Polyprenyl-6-hydroxyphenol <=> 2-Polyprenyl-6-methoxyphenol. 2-Polyprenyl-6-hydroxyphenol + S-Adenosyl-L-methionine <=> 2-Polyprenyl-6-methoxyphenol + S-Adenosyl-L-homocysteine (R08769, EC 2.1.1.222). Catalysed by 2-polyprenyl-6-hydroxyphenyl methylase / 3-demethylubiquinone-9 3-methyltransferase: ubiG (BZ23_855).
Step 6: 2-Polyprenyl-6-methoxyphenol <=> 2-Methoxy-6-all-trans-polyprenyl-1,4-benzoquinol. 2-Polyprenyl-6-methoxyphenol + Oxygen <=> 2-Methoxy-6-all-trans-polyprenyl-1,4-benzoquinol + H2O (R12658, EC 1.14.13.-). Catalysed by 2-octaprenyl-6-methoxyphenol hydroxylase: ubiH (BZ23_2748).

Name of this pathway: Metabolic pathways - Yersinia pseudotuberculosis 1
KEGG pathway ypc01100
